TCA Cycle in an organism or community that the file does not name
Subsystem of no_parentheses (marichards/methanococcus), a genome-scale metabolic model of an organism or community that the file does not name. It holds 4 reactions and 9 genes.

reaction | equation | compartment | EC | gene rule | PMID
rxn01241_c0: Dihydrolipoamide:NAD+ oxidoreductase | NAD + Dihydrolipoamide <=> H + NADH + Lipoamide | cytoplasm | 1.8.1.4 | mmp1332 | -
rxn00799_c0: (S)-Malate hydro-lyase | L-Malate <=> Fumarate + H2O | cytoplasm | 4.2.1.2 | mmp0130 or mmp1548 | -
rxn00285_c0: Succinate:CoA ligase (ADP-forming) | CoA + Succinate + ATP <=> Phosphate + ADP + Succinyl-CoA | cytoplasm | 6.2.1.4, 6.2.1.5 | mmp1105 and mmp0955 | -
rxn05939_c0: 2-oxoglutarate synthase (rev) | H + CO2 + Reducedferredoxin + Succinyl-CoA <=> CoA + 2-Oxoglutarate + Oxidizedferredoxin | cytoplasm | 1.2.7.3 | mmp1687 and mmp1316 and mmp0003 and mmp1315 | -